One subsystem of Path2Models BMID000000142320, a genome-scale metabolic model of Bdellovibrio bacteriovorus str. Tiberius: 15 reactions and 12 genes.
The model assigns no subsystems; reactions are grouped by the KEGG pathway of their KEGG reaction, so a group may be only a fragment of its pathway. Arrows are two-way because the pipeline did not curate directions.

1. D-fructose-1,6-bisphosphate D-glyceraldehyde-3-phosphate-lyase (glycerone-phosphate-forming), EC 4.1.2.13
   D-fructofuranose 1,6-bisphosphate(4-) ⇌ D-glyceraldehyde 3-phosphate + glycerone phosphate  (intracellular)
   Genes: Bdt_2292

2. 2-deoxy-D-ribose-5-phosphate acetaldehyde-lyase (D-glyceraldehyde-3-phosphate-forming), EC 4.1.2.4
   D-glyceraldehyde 3-phosphate + acetaldehyde ⇌ 2-deoxy-D-ribofuranose 5-phosphate(2-)  (intracellular)
   Genes: Bdt_3723

3. Sedoheptulose-7-phosphate:D-glyceraldehyde-3-phosphate glycolaldehyde transferase, EC 2.2.1.1
   sedoheptulose 7-phosphate(2-) + D-glyceraldehyde 3-phosphate ⇌ D-xylulose 5-phosphate(2-) + D-ribose 5-phosphate  (intracellular)
   Genes: Bdt_3384

4. ATP:D-ribose-5-phosphate diphosphotransferase, EC 2.7.6.1
   H(+) + AMP + 5-phosphoribosyl diphosphate ⇌ ATP + D-ribose 5-phosphate  (intracellular)
   Genes: Bdt_2623

5. D-ribose-5-phosphate aldose-ketose-isomerase, EC 5.3.1.20, 5.3.1.6
   D-ribulose 5-phosphate(2-) ⇌ D-ribose 5-phosphate  (intracellular)
   Genes: Bdt_1978

6. D-Ribose 1,5-phosphomutase, EC 5.4.2.2, 5.4.2.7
   alpha-D-ribose 1-phosphate(2-) ⇌ D-ribose 5-phosphate  (intracellular)
   Genes: Bdt_0014

7. D-Ribulose-5-phosphate 3-epimerase, EC 5.1.3.1
   D-xylulose 5-phosphate(2-) ⇌ D-ribulose 5-phosphate(2-)  (intracellular)
   Genes: Bdt_2670

8. D-Fructose 6-phosphate:D-glyceraldehyde-3-phosphate glycolaldehyde transferase, EC 2.2.1.1
   D-xylulose 5-phosphate(2-) + D-erythrose 4-phosphate(2-) ⇌ D-glyceraldehyde 3-phosphate + beta-D-fructofuranose 6-phosphate(2-)  (intracellular)
   Genes: Bdt_3384

9. sedoheptulose-7-phosphate:D-glyceraldehyde-3-phosphate glyceronetransferase, EC 2.2.1.2
   D-erythrose 4-phosphate(2-) + beta-D-fructofuranose 6-phosphate(2-) ⇌ sedoheptulose 7-phosphate(2-) + D-glyceraldehyde 3-phosphate  (intracellular)
   Genes: Bdt_0046

10. ATP:D-fructose-6-phosphate 1-phosphotransferase, EC 2.7.1.11
   H(+) + D-fructofuranose 1,6-bisphosphate(4-) + ADP ⇌ ATP + beta-D-fructofuranose 6-phosphate(2-)  (intracellular)
   Genes: Bdt_3301 or Bdt_1892

11. D-Fructose-1,6-bisphosphate 1-phosphohydrolase, EC 3.1.3.11
   H2O + D-fructofuranose 1,6-bisphosphate(4-) ⇌ beta-D-fructofuranose 6-phosphate(2-) + phosphate  (intracellular)
   Genes: Bdt_1892 or Bdt_3301

12. alpha-D-Glucose 6-phosphate ketol-isomerase, EC 5.3.1.9
   beta-D-fructofuranose 6-phosphate(2-) ⇌ alpha-D-glucose 6-phosphate(2-)  (intracellular)
   Genes: Bdt_0707

13. alpha-D-Glucose 6-phosphate ketol-isomerase, EC 5.1.3.15, 5.3.1.9
   alpha-D-glucose 6-phosphate(2-) ⇌ beta-D-glucose 6-phosphate(2-)  (intracellular)
   Genes: Bdt_0707

14. ADP:D-fructose-6-phosphate 1-phosphotransferase, EC 2.7.1.146
   H(+) + AMP + D-fructofuranose 1,6-bisphosphate(4-) ⇌ ADP + beta-D-fructofuranose 6-phosphate(2-)  (intracellular)
   Genes: Bdt_1892 or Bdt_3301

15. 6-Phospho-D-glucono-1,5-lactone lactonohydrolase, EC 3.1.1.31
   H2O + 6-O-phosphono-D-glucono-1,5-lactone ⇌ H(+) + 6-phosphonatooxy-D-gluconate  (intracellular)
   Genes: Bdt_2278

Genes: Bdt_2292, Bdt_3301, Bdt_1892, Bdt_0707, Bdt_3723, Bdt_2623, Bdt_3384, Bdt_1978, Bdt_2670, Bdt_2278, Bdt_0046, Bdt_0014

Subsystem: Pentose phosphate pathway